Gut microbiome atlas model msp_1567: Glycerophospholipid metabolism
Organism: Clostridium disporicum (metagenomic species pangenome msp_1567)
8 reactions.
The model file names no subsystems; reactions are grouped by the subsystem or pathway that their identifiers have in BiGG, VMH, KEGG or MetaCyc, so a group may be only a fragment of its pathway.

reaction | equation | compartment | EC | gene rule | PMID
sn-Glycero-3-phosphocholine glycerophosphohydrolase | H2O + Glycerophosphocholine → Glycerol-3-phosphate + Choline | cytosol | 3.1.4.2, 3.1.4.46 | - | -
sn-Glycerol-3-phosphate:(acceptor) 2-oxidoreductase | FAD + Glycerol-3-phosphate ⇌ Glycerone-phosphate + FADH2 | cytosol | 1.1.99.5 | - | -
sn-Glycerol-3-phosphate:NAD+ 2-oxidoreductase | NADH + H+ + Glycerone-phosphate → NAD + Glycerol-3-phosphate | cytosol | 1.1.1.8, 1.1.1.94, 1.1.1.261 | - | -
CDPdiacylglycerol:sn-glycerol-3-phosphate 3-phosphatidyltransferase | Glycerol-3-phosphate + CDP-diacylglycerol → CMP + Phosphatidylglycerophosphate | cytosol | 2.7.8.5 | - | -
sn-Glycero-3-phosphoethanolamine glycerophosphohydrolase | H2O + Glycerophosphoethanolamine → Glycerol-3-phosphate + Aminoethanol | cytosol | 3.1.4.2, 3.1.4.46 | - | -
CTP:choline-phosphate cytidylyltransferase | CTP + Phosphocholine ⇌ PPi + CDPcholine | cytosol | 2.7.7.15 | - | -
Phsophatidyl-L-serine carboxy-lyase | H+ + ps_BS → CO2 + Phosphatidylethanolamine | cytosol | 4.1.1.65 | - | -
cardiolipin synthase | 2 Phosphatidylglycerol ⇌ Glycerol + Cardiolipin | cytosol | 2.7.8.- | - | -